androstenedione degradation II (anaerobic) in an organism or community that the file does not name
Subsystem of GCA_030296915.1 (dienerlab/2026_strain_course), a genome-scale metabolic model of an organism or community that the file does not name. It holds 38 reactions and 2 genes.

reaction | equation | compartment | EC | gene rule | PMID
rxn00598_c0: Succinyl-CoA:acetyl-CoA C-acyltransferase | CoA + 3-Oxoadipyl-CoA => Acetyl-CoA + Succinyl-CoA | cytosol | 2.3.1.16, 2.3.1.9 | AP028031_1_1643 | -
rxn00676_c0: acetyl-CoA:propanoyl-CoA 2-C-acetyltransferase | Acetyl-CoA + Propionyl-CoA <=> CoA + 2-Methylacetoacetyl-CoA | cytosol | 2.3.1.16, 2.3.1.9 | AP028031_1_1643 | -
rxn00874_c0: butanoyl-CoA:acetyl-CoA C-butanoyltransferase | Acetyl-CoA + Butyryl-CoA <=> CoA + 3-Oxohexanoyl-CoA | cytosol | 2.3.1.16, 2.3.1.9 | AP028031_1_1643 | -
rxn03249_c0: (S)-Hydroxyhexanoyl-CoA:NAD+ oxidoreductase | NAD + (S)-Hydroxyhexanoyl-CoA <=> H+ + NADH + 3-Oxohexanoyl-CoA | cytosol | 1.1.1.35 | AP028031_1_1641 | -
rxn02680_c0: Octanoyl-CoA:acetyl-CoA C-acyltransferase | Acetyl-CoA + Octanoyl-CoA <=> CoA + 3-Oxodecanoyl-CoA | cytosol | 2.3.1.16, 2.3.1.9 | AP028031_1_1643 | -
rxn03244_c0: (S)-Hydroxydecanoyl-CoA:NAD+ oxidoreductase | NAD + (S)-Hydroxydecanoyl-CoA <=> H+ + NADH + 3-Oxodecanoyl-CoA | cytosol | 1.1.1.35 | AP028031_1_1641 | -
rxn02804_c0: myristoyl-CoA:acetylCoA C-myristoyltransferase | Acetyl-CoA + Myristoyl-CoA <=> CoA + 3-Oxopalmitoyl-CoA | cytosol | 2.3.1.16, 2.3.1.9 | AP028031_1_1643 | -
rxn03239_c0: (S)-3-Hydroxyhexadecanoyl-CoA:NAD+ oxidoreductase | NAD + (S)-3-Hydroxyhexadecanoyl-CoA <=> H+ + NADH + 3-Oxopalmitoyl-CoA | cytosol | 1.1.1.35 | AP028031_1_1641 | -
rxn03243_c0: Decanoyl-CoA:acetyl-CoA C-acyltransferase | Acetyl-CoA + Decanoyl-CoA <=> CoA + 3-Oxododecanoyl-CoA | cytosol | 2.3.1.16, 2.3.1.9 | AP028031_1_1643 | -
rxn03242_c0: (S)-3-Hydroxydodecanoyl-CoA:NAD+ oxidoreductase | NAD + (S)-3-Hydroxydodecanoyl-CoA <=> H+ + NADH + 3-Oxododecanoyl-CoA | cytosol | 1.1.1.35 | AP028031_1_1641 | -
rxn03248_c0: Hexanoyl-CoA:acetyl-CoA C-acyltransferase | Acetyl-CoA + Hexanoyl-CoA <=> CoA + 3-Oxooctanoyl-CoA | cytosol | 2.3.1.16, 2.3.1.9 | AP028031_1_1643 | -
rxn03246_c0: (S)-Hydroxyoctanoyl-CoA:NAD+ oxidoreductase | NAD + (S)-Hydroxyoctanoyl-CoA <=> H+ + NADH + 3-Oxooctanoyl-CoA | cytosol | 1.1.1.35 | AP028031_1_1641 | -
rxn03796_c0: rxn03796 | CoA + Benzoyl acetyl-CoA <=> H+ + Acetyl-CoA + Benzoyl-CoA | cytosol | 2.3.1.16, 2.3.1.9 | AP028031_1_1643 | -
rxn05831_c0: Acyl-CoA:acetyl-CoA C-acyltransferase | Acetyl-CoA + Acyl-CoA <=> CoA + 3-Oxoacyl-CoA | cytosol | 2.3.1.16, 2.3.1.9 | AP028031_1_1643 | -
rxn06037_c0: (3S)-3-Hydroxyacyl-CoA:NAD+ oxidoreductase | NAD + (S)-3-Hydroxyacyl-CoA <=> H+ + NADH + 3-Oxoacyl-CoA | cytosol | 1.1.1.35 | AP028031_1_1641 | -
rxn06510_c0: Lauroyl-CoA:acetyl-CoA C-acyltransferase | Acetyl-CoA + Lauroyl-CoA <=> CoA + 3-Oxotetradecanoyl-CoA | cytosol | 2.3.1.16, 2.3.1.9 | AP028031_1_1643 | -
rxn06777_c0: (S)-3-Hydroxytetradecanoyl-CoA:NAD+ oxidoreductase | H+ + NADH + 3-Oxotetradecanoyl-CoA => NAD + (S)-3-Hydroxytetradecanoyl-CoA | cytosol | 1.1.1.35 | AP028031_1_1641 | -
rxn07681_c0: rxn07681 | Acetyl-CoA + OPC6-CoA <=> CoA + 3-Oxo-OPC8-CoA | cytosol | 2.3.1.16, 2.3.1.9 | AP028031_1_1643 | -
rxn07680_c0: rxn07680 | NAD + 3-Hydroxy-OPC8-CoA <=> H+ + NADH + 3-Oxo-OPC8-CoA | cytosol | 1.1.1.35 | AP028031_1_1641 | -
rxn07685_c0: rxn07685 | Acetyl-CoA + OPC4-CoA <=> CoA + 3-Oxo-OPC6-CoA | cytosol | 2.3.1.16, 2.3.1.9 | AP028031_1_1643 | -
rxn07684_c0: rxn07684 | NAD + 3-Hydroxy-OPC6-CoA <=> H+ + NADH + 3-Oxo-OPC6-CoA | cytosol | 1.1.1.35 | AP028031_1_1641 | -
rxn07689_c0: rxn07689 | Acetyl-CoA + (+)-7-Isojasmonic acid CoA <=> CoA + 3-Oxo-OPC4-CoA | cytosol | 2.3.1.16, 2.3.1.9 | AP028031_1_1643 | -
rxn07688_c0: rxn07688 | NAD + 3-Hydroxy-OPC4-CoA <=> H+ + NADH + 3-Oxo-OPC4-CoA | cytosol | 1.1.1.35 | AP028031_1_1641 | -
rxn07727_c0: rxn07727 | Acetyl-CoA + (4Z,7Z,10Z,13Z,16Z,19Z)-Docosahexaenoyl-CoA <=> CoA + (6Z,9Z,12Z,15Z,18Z,21Z)-3-Oxotetracosahexa-6,9,12,15,18,21-enoyl-CoA | cytosol | 2.3.1.16, 2.3.1.9 | AP028031_1_1643 | -
rxn07743_c0: rxn07743 | Acetyl-CoA + (4Z,7Z,10Z,13Z,16Z)-Docosapentaenoyl-CoA <=> CoA + (6Z,9Z,12Z,15Z,18Z)-3-Oxotetracosapenta-6,9,12,15,18-enoyl-CoA | cytosol | 2.3.1.16, 2.3.1.9 | AP028031_1_1643 | -
rxn07880_c0: 7-methyl-3-oxo-6-octenoyl-CoA:acetyl-CoA C-acyltransferase | CoA + 7-Methyl-3-oxo-6-octenoyl-CoA <=> Acetyl-CoA + 5-Methylhex-4-enoyl-CoA | cytosol | 2.3.1.16, 2.3.1.9 | AP028031_1_1643 | -
rxn07884_c0: 3-methylcrotonyl-CoA:acetyl-CoA C-acyltransferase | CoA + 5-Methyl-3-oxo-4-hexenoyl-CoA <=> H+ + Acetyl-CoA + Dimethylacryloyl-CoA | cytosol | 2.3.1.16, 2.3.1.9 | AP028031_1_1643 | -
rxn01451_c0: (S)-3-Hydroxybutanoyl-CoA:NAD+ oxidoreductase | NAD + (S)-3-Hydroxybutyryl-CoA <=> H+ + NADH + Acetoacetyl-CoA | cytosol | 1.1.1.35 | AP028031_1_1641 | -
rxn03287_c0: 3alpha,7alpha,24-trihydroxy-5beta-cholestanoyl-CoA:NAD+ oxidoreductase | NAD + 3alpha,7alpha,24-Trihydroxy-5beta-cholestanoyl-CoA <=> H+ + NADH + 3alpha,7alpha-Dihydroxy-5beta-24-oxocholestanoyl-CoA | cytosol | 1.1.1.35 | AP028031_1_1641 | -
rxn03288_c0: acetyl-CoA C-acyltransferase, putative / 3-ketoacyl-CoA thiolase, putative | CoA + 3alpha,7alpha-Dihydroxy-5beta-24-oxocholestanoyl-CoA => Propionyl-CoA + Chenodeoxyglycocholoyl-CoA | cytosol | 2.3.1.16, 2.3.1.9 | AP028031_1_1643 | -
rxn03289_c0: 3alpha,7alpha,12alpha,24-tetrahydroxy-5beta-cholestanoyl-CoA:NAD+ oxidoreductase | NAD + 3alpha,7alpha,12alpha,24-Tetrahydroxy-5beta-cholestanoyl-CoA <=> H+ + NADH + 3alpha,7alpha,12alpha-Trihydroxy-5beta-24-oxocholestanoyl-CoA | cytosol | 1.1.1.35 | AP028031_1_1641 | -
rxn15495_c0: 3alpha,7alpha,12alpha,24-tetrahydroxy-5beta-cholestanoyl-CoA:NAD+ oxidoreductase | NAD + (24R,25R)-3alpha,7alpha,12alpha,24-Tetrahydroxy-5beta-cholestan-26- oyl-CoA <=> H+ + NADH + 3alpha,7alpha,12alpha-Trihydroxy-5beta-24-oxocholestanoyl-CoA | cytosol | 1.1.1.35 | AP028031_1_1641 | -
rxn03860_c0: (3S)-3-Hydroxyacyl-CoA:NAD+ oxidoreductase | NAD + (Hydroxymethylphenyl)succinyl-CoA <=> H+ + NADH + Benzoylsuccinyl-CoA | cytosol | 1.1.1.35 | AP028031_1_1641 | -
rxn04750_c0: (S)-3-hydroxyacyl-CoA:NAD+ oxidoreductase | H+ + NADH + 3-Oxoadipyl-CoA => NAD + (3S)-3-Hydroxyadipyl-CoA | cytosol | 1.1.1.35 | AP028031_1_1641 | -
rxn07883_c0: 3-hydroxy-5-methylhex-4-enoyl-CoA:NAD+ oxidoreductase | NAD + 3-Hydroxy-5-methylhex-4-enoyl-CoA <=> H+ + NADH + 5-Methyl-3-oxo-4-hexenoyl-CoA | cytosol | 1.1.1.35 | AP028031_1_1641 | -
rxn08700_c0: 3-hydroxyacyl-CoA dehydrogenase (3-oxooctadecanoyl-CoA) | NAD + (S)-3-Hydroxyoctadecanoyl-CoA => H+ + NADH + 3-Oxostearoyl-CoA | cytosol | 1.1.1.35 | AP028031_1_1641 | -
rxn08767_c0: 3-ketoacyl-CoA thiolase | CoA + 3-Oxostearoyl-CoA => H+ + Acetyl-CoA + Palmitoyl-CoA | cytosol | 2.3.1.16, 2.3.1.9 | AP028031_1_1643 | -
rxn15510_c0: 3-Hydroxy-2-methylpropanoate:NAD+ oxidoreductase | NAD + (2R)-3-hydroxy-2-methylpropanoate <=> H+ + NADH + (2S)-2-methyl-3-oxopropanoate | cytosol | 1.1.1.35 | AP028031_1_1641 | -

Genes: AP028031_1_1643, AP028031_1_1641